# Limonene and pinene degradation - Streptomyces sp. Sge12
KEGG pathway stsg00903
Organism: Streptomyces sp. Sge12 (Prokaryotes > Bacteria > Actinomycetota > Streptomyces)
Genes are placed on KEGG's reference pathway by orthology. The organism may not use every step.
Only part of this genome's gene assignments is listed here.
Class: Metabolism > Metabolism of terpenoids and polyketides

Reactions
  Perillyl aldehyde => Perillic acid. Perillyl aldehyde + H2O + NAD+ <=> Perillic acid + NADH + H+ (R06366, EC 1.2.1.3). Catalysed by aldehyde dehydrogenase (NAD+): B6R96_14005, B6R96_16500, B6R96_31220.
